One subsystem of AOryzifermentans (Anna-cell/mimeco), a genome-scale metabolic model of an organism or community that the file does not name: 37 reactions and 6 genes.

1. L-tyrosine carboxy-lyase (tyramine-forming), EC 4.1.1.28, 4.1.1.25
   H+ + L-Tyrosine -> CO2 + Tyramine  (cytosol)
   Genes: WP_089179908.1

2. Tyramine:oxygen oxidoreductase(deaminating)(flavin-containing), EC 1.4.3.4, 1.4.3.9
   H2O + O2 + Tyramine -> NH3 + H2O2 + 4-Hydroxyphenylacetaldehyde  (cytosol)
   Genes: WP_006116456.1

3. 4-Hydroxyphenylethanol:NAD+ oxidoreductase, EC 1.1.1.1
   NAD + Tyrosol <-> H+ + NADH + 4-Hydroxyphenylacetaldehyde  (cytosol)
   Genes: WP_063353251.1 or WP_063354032.1

4. Ethanol:NAD+ oxidoreductase, EC 1.1.1.1
   NAD + Ethanol <-> H+ + NADH + Acetaldehyde  (cytosol)
   Genes: WP_063353251.1 or WP_063354032.1 or WP_089179076.1

5. Glycerol:NAD+ oxidoreductase, EC 1.1.1.1
   NAD + Glycerol <-> H+ + NADH + D-Glyceraldehyde  (cytosol)
   Genes: WP_063353251.1 or WP_063354032.1 or WP_089178726.1 or WP_089179076.1

6. 3,4-Dihydroxy-L-phenylalanine carboxy-lyase, EC 4.1.1.28, 4.1.1.25
   H+ + L-Dopa -> CO2 + Dopamine  (cytosol)
   Genes: WP_089179908.1

7. 4-(2-Aminoethyl)-1,2-benzenediol:oxygen oxidoreductase(deaminating)(flavin-containing), EC 1.4.3.4, 1.4.3.9
   H2O + O2 + Dopamine -> NH3 + H2O2 + Protocatechuatealdehyde  (cytosol)
   Genes: WP_006116456.1

8. Retinol:NAD+ oxidoreductase, EC 1.1.1.1
   NAD + Retinol <-> H+ + NADH + Retinal  (cytosol)
   Genes: WP_063353251.1 or WP_063354032.1 or WP_089179076.1

9. Tryptamine:oxygen oxidoreductase(deaminating)(flavin-containing), EC 1.4.3.4, 1.4.3.9
   H2O + O2 + Tryptamine -> NH3 + H2O2 + Indoleacetaldehyde  (cytosol)
   Genes: WP_006116456.1

10. Propane-1,3-diol:NAD+ 1-oxidoreductase, EC 1.1.1.1
   H+ + NADH + Propanal <-> NAD + Optal  (cytosol)
   Genes: WP_063353251.1 or WP_063354032.1 or WP_089179076.1

11. Aminoacetone:oxygen oxidoreductase(deaminating)(flavin-containing), EC 1.4.3.4, 1.4.3.9
   H2O + O2 + Aminoacetone -> NH3 + H2O2 + 2-Oxopropanal  (cytosol)
   Genes: WP_006116456.1

12. 4-[(1R)-2-Amino-1-hydroxyethyl]-1,2-benzenediol:oxygen oxidoreductase(deaminating)(flavin-containing), EC 1.4.3.4, 1.4.3.9
   H2O + O2 + Arterenol -> NH3 + H2O2 + 3,4-Dihydroxymandelaldehyde  (cytosol)
   Genes: WP_006116456.1

13. 3,4-Dihydroxyphenylethyleneglycol:NAD+ oxidoreductase, EC 1.1.1.1
   NAD + 3,4-Dihydroxyphenylethyleneglycol <-> H+ + NADH + 3,4-Dihydroxymandelaldehyde  (cytosol)
   Genes: WP_063353251.1 or WP_063354032.1 or WP_089179076.1

14. Phenylethylalcohol:NAD+ oxidoreductase, EC 1.1.1.1
   NAD + 2-phenylethanol <-> H+ + NADH + alpha-Tolualdehyde  (cytosol)
   Genes: WP_063353251.1 or WP_063354032.1

15. Phenethylamine:oxygen oxidoreductase (deaminating), EC 1.4.3.4, 1.4.3.9
   H2O + O2 + Phenethylamine -> NH3 + H2O2 + alpha-Tolualdehyde  (cytosol)
   Genes: WP_006116456.1

16. 5-Hydroxytryptamine:oxygen oxidoreductase(deaminating)(flavin-containing), EC 1.4.3.4, 1.4.3.9
   H2O + O2 + Serotonin -> NH3 + H2O2 + 5-Hydroxyindoleacetaldehyde  (cytosol)
   Genes: WP_006116456.1

17. 4-[(1R)-1-Hydroxy-2-(methylamino)ethyl]-1,2-benzenediol:oxygen oxidoreductase(deaminating)(flavin-containing), EC 1.4.3.4, 1.4.3.9
   H2O + O2 + L-Adrenaline -> H2O2 + 3,4-Dihydroxymandelaldehyde + Methanamine  (cytosol)
   Genes: WP_006116456.1

18. N-Acetylputrescine:oxygen oxidoreductase(deaminating)(flavin-containing), EC 1.4.3.4, 1.4.3.9
   H2O + O2 + N-Acetylputrescine -> NH3 + H2O2 + N4-Acetylaminobutanal  (cytosol)
   Genes: WP_006116456.1

19. N-Methylhistamine:oxygen oxidoreductase (deaminating) (copper-containing), EC 1.4.3.4, 1.4.3.9
   H2O + O2 + 3-Methylhistamine -> NH3 + H2O2 + Methylimidazoleacetaldehyde  (cytosol)
   Genes: WP_006116456.1

20. rxn03282, EC 1.1.1.1
   NAD + 5beta-Cholestane-3alpha,7alpha,26-triol <-> H+ + NADH + 3alpha,7alpha-Dihydroxy-5beta-cholestan-26-al  (cytosol)
   Genes: WP_063353251.1 or WP_063354032.1 or WP_089179076.1

21. 3-Methoxytyramine:oxygen oxidoreductase (deaminating) (copper-containing), EC 1.4.3.4, 1.4.3.9
   H2O + O2 + 3-Methoxytyramine -> NH3 + H2O2 + 3-Methoxy-4-hydroxyphenylacetaldehyde  (cytosol)
   Genes: WP_006116456.1

22. L-Normetanephrine:oxygen oxidoreductase (deaminating) (copper-containing), EC 1.4.3.4, 1.4.3.9
   H2O + O2 + L-Normetanephrine -> NH3 + H2O2 + 3-Methoxy-4-hydroxyphenylglycolaldehyde  (cytosol)
   Genes: WP_006116456.1

23. L-Metanephrine:oxygen oxidoreductase (deaminating) (flavin-containing), EC 1.4.3.4, 1.4.3.9
   H2O + O2 + L-Metanephrine -> H2O2 + Methanamine + 3-Methoxy-4-hydroxyphenylglycolaldehyde  (cytosol)
   Genes: WP_006116456.1

24. 3-Hydroxykynurenamine:oxygen oxidoreductase(deaminating)(flavin-containing), EC 1.4.3.4, 1.4.3.9
   O2 + 3-Hydroxykynurenamine -> NH3 + H2O2 + Quinoline-4,8-diol  (cytosol)
   Genes: WP_006116456.1

25. 5-Hydroxykynurenamine:oxygen oxidoreductase(deaminating)(flavin-containing), EC 1.4.3.4, 1.4.3.9
   O2 + 5-Hydroxykynurenamine -> NH3 + H2O2 + Quinoline-4,6-diol  (cytosol)
   Genes: WP_006116456.1

26. 3-Methylbutanol:NAD(P) oxidoreductase, EC 1.1.1.1
   NAD + Isoamyl alcohol <-> H+ + NADH + 3-Methylbutanal  (cytosol)
   Genes: WP_063353251.1 or WP_063354032.1 or WP_089179076.1

27. 1-hydroxymethylnaphthalene:NAD+ oxidoreductase, EC 1.1.1.1
   NAD + 1-Naphthalenemethanol <-> H+ + NADH + 1-Naphthaldehyde  (cytosol)
   Genes: WP_063353251.1 or WP_063354032.1 or WP_089179076.1

28. (2-naphthyl)methanol:NAD+ oxidoreductase, EC 1.1.1.1
   NAD + (2-Naphthyl)methanol <-> H+ + NADH + 2-Naphthaldehyde  (cytosol)
   Genes: WP_063353251.1 or WP_063354032.1 or WP_089179076.1

29. Trichloroethanol:NAD+ oxidoreductase, EC 1.1.1.1
   H+ + NADH + Chloral hydrate -> H2O + NAD + Trichloroethanol  (cytosol)
   Genes: WP_063353251.1 or WP_063354032.1 or WP_089179076.1

30. alcophosphamide:NAD+ oxidoreductase, EC 1.1.1.1
   H+ + NADH + Aldophosphamide <-> NAD + Alcophosphamide  (cytosol)
   Genes: WP_063353251.1 or WP_063354032.1 or WP_089179076.1

31. 2-phenyl-1,3-propanediol monocarbamate:NAD+ oxidoreductase, EC 1.1.1.1
   NAD + 2-Phenyl-1,3-propanediol monocarbamate <-> H+ + NADH + 3-Carbamoyl-2-phenylpropionaldehyde  (cytosol)
   Genes: WP_063353251.1 or WP_063354032.1 or WP_089179076.1

32. 4-hydroxy-5-phenyltetrahydro-1,3-oxazin-2-one:NAD+ oxidoreductase, EC 1.1.1.1
   NAD + 4-Hydroxy-5-phenyltetrahydro-1,3-oxazin-2-one <-> H+ + NADH + 5-Phenyl-1,3-oxazinane-2,4-dione  (cytosol)
   Genes: WP_063353251.1 or WP_063354032.1 or WP_089179076.1

33. didemethylcitalopram:oxygen oxidoreductase(deaminating)(flavin-containing), EC 1.4.3.4, 1.4.3.9
   H2O + O2 + Didemethylcitalopram -> NH3 + H2O2 + Citalopram aldehyde  (cytosol)
   Genes: WP_006116456.1

34. Citalopram:oxygen oxidoreductase(deaminating)(flavin-containing), EC 1.4.3.4, 1.4.3.9
   H2O + O2 + Citalopram -> H2O2 + Citalopram aldehyde + (CH3)2NH  (cytosol)
   Genes: WP_006116456.1

35. Demethylcitalopram:oxygen oxidoreductase(deaminating)(flavin-containing), EC 1.4.3.4, 1.4.3.9
   H2O + O2 + Demethylcitalopram -> H2O2 + Methanamine + Citalopram aldehyde  (cytosol)
   Genes: WP_006116456.1

36. trans-3-Chloro-2-propene-1-ol:NAD+ oxidoreductase, EC 1.1.1.1
   NAD + trans-3-Chloro-2-propene-1-ol <-> H+ + NADH + 3-Chloroallyl aldehyde  (cytosol)
   Genes: WP_063353251.1 or WP_063354032.1 or WP_089179076.1

37. cis-3-Chloro-2-propene-1-ol:NAD+ oxidoreductase, EC 1.1.1.1
   NAD + cis-3-Chloro-2-propene-1-ol <-> H+ + NADH + cis-3-Chloroallyl aldehyde  (cytosol)
   Genes: WP_063353251.1 or WP_063354032.1 or WP_089179076.1

Subsystem: salidroside biosynthesis